GDP-mannose biosynthesis in Stanieria cyanosphaera
Subsystem of Stanieria-Cyanosphaera (paromita98/RECONSTRUCTION-OF-GENOME-SCALE-METABOLIC-MODEL), a genome-scale metabolic model of Stanieria cyanosphaera. It holds 4 reactions and 1 gene.

1. D-glucose-6-phosphate aldose-ketose-isomerase (rxn00558_c0), EC 5.3.1.9
   D-glucose-6-phosphate <-> D-fructose-6-phosphate  (cytosol)
   Genes: NC_019748_1_2183164_2184684

2. beta-D-Glucose 6-phosphate ketol-isomerase (rxn02380_c0), EC 5.3.1.9
   beta-D-Glucose 6-phosphate <-> D-fructose-6-phosphate  (cytosol)
   Genes: NC_019748_1_2183164_2184684

3. alpha-D-Glucose 6-phosphate ketol-isomerase (rxn01977_c0), EC 5.3.1.9
   D-glucose-6-phosphate <-> beta-D-Glucose 6-phosphate  (cytosol)
   Genes: NC_019748_1_2183164_2184684

4. alpha-D-Glucose 6-phosphate ketol-isomerase (rxn15364_c0), EC 5.3.1.9
   6-O-phosphonato-alpha-D-glucopyranose <-> 6-O-phosphonato-beta-D-fructofuranose  (cytosol)
   Genes: NC_019748_1_2183164_2184684